# Carbon metabolism - Salmonella enterica subsp. enterica serovar Newport SL254
KEGG pathway see01200
Organism: Salmonella enterica subsp. enterica serovar Newport SL254 (Prokaryotes > Bacteria > Enterobacteria > Salmonella)
Genes are placed on KEGG's reference pathway by orthology. The organism may not use every step.
Class: Pathway map

Glycolysis (Embden-Meyerhof pathway), glucose => pyruvate (module M00001, complete in this genome):
Step 1: alpha-D-Glucose => alpha-D-Glucose 6-phosphate. ATP + alpha-D-Glucose <=> ADP + alpha-D-Glucose 6-phosphate (R01786, EC 2.7.1.2). Catalysed by glucokinase: glk (SNSL254_A2595).
Step 2: alpha-D-Glucose 6-phosphate <=> D-Fructose 6-phosphate (R13199, EC 5.3.1.9). Catalysed by glucose-6-phosphate isomerase: pgi (SNSL254_A4563).
Step 3: D-Fructose 6-phosphate => D-Fructose 1,6-bisphosphate. ATP + D-Fructose 6-phosphate <=> ADP + D-Fructose 1,6-bisphosphate (R00756, EC 2.7.1.11). Catalysed by 6-phosphofructokinase 1: pfkA (SNSL254_A4391); 6-phosphofructokinase 2: pfkB (SNSL254_A1440).
Step 4: D-Fructose 1,6-bisphosphate <=> Glycerone phosphate + D-Glyceraldehyde 3-phosphate (R01068, EC 4.1.2.13). Catalysed by fructose-bisphosphate aldolase, class II: fbaA (SNSL254_A3308).
Step 5: Glycerone phosphate <=> D-Glyceraldehyde 3-phosphate. D-Glyceraldehyde 3-phosphate <=> Glycerone phosphate (R01015, EC 5.3.1.1). Catalysed by triosephosphate isomerase (TIM): tpiA (SNSL254_A4410).
Step 6: D-Glyceraldehyde 3-phosphate <=> 3-Phospho-D-glyceroyl phosphate. D-Glyceraldehyde 3-phosphate + Orthophosphate + NAD+ <=> 3-Phospho-D-glyceroyl phosphate + NADH + H+ (R01061, EC 1.2.1.12). Catalysed by glyceraldehyde 3-phosphate dehydrogenase (phosphorylating): gapA (SNSL254_A1401).
Step 7: 3-Phospho-D-glyceroyl phosphate <=> 3-Phospho-D-glycerate. ATP + 3-Phospho-D-glycerate <=> ADP + 3-Phospho-D-glyceroyl phosphate (R01512, EC 2.7.2.3). Catalysed by phosphoglycerate kinase: pgk (SNSL254_A3309).
Step 8: 3-Phospho-D-glycerate <=> 2-Phospho-D-glycerate. 2-Phospho-D-glycerate <=> 3-Phospho-D-glycerate (R01518, EC 5.4.2.11, 5.4.2.12). Catalysed by 2,3-bisphosphoglycerate-dependent phosphoglycerate mutase: gpmA (SNSL254_A0836); 2,3-bisphosphoglycerate-independent phosphoglycerate mutase: gpmI (SNSL254_A3984); 2,3-bisphosphoglycerate-dependent phosphoglycerate mutase: SNSL254_A4943.
Step 9: 2-Phospho-D-glycerate <=> Phosphoenolpyruvate. 2-Phospho-D-glycerate <=> Phosphoenolpyruvate + H2O (R00658, EC 4.2.1.11). Catalysed by enolase 1/2/3: eno (SNSL254_A3168).
Step 10: Phosphoenolpyruvate => Pyruvate. ATP + Pyruvate <=> ADP + Phosphoenolpyruvate (R00200, EC 2.7.1.40). Catalysed by pyruvate kinase: pykF (SNSL254_A1491), pykA (SNSL254_A2047).

Citrate cycle (TCA cycle, Krebs cycle) (module M00009, complete in this genome):
Step 1: Acetyl-CoA + Oxaloacetate <=> Citrate. Citrate + CoA <=> Acetyl-CoA + H2O + Oxaloacetate (R00351, EC 2.3.3.1, 2.3.3.5). Catalysed by citrate synthase: gltA (SNSL254_A0790); 2-methylcitrate synthase: prpC (SNSL254_A0409).
Step 2: Citrate => Isocitrate. Citrate <=> cis-Aconitate + H2O (R01325, EC 4.2.1.3). Catalysed by aconitate hydratase 2 / 2-methylisocitrate dehydratase: acnB (SNSL254_A0172); aconitate hydratase A / 2-methylisocitrate dehydratase: acnA (SNSL254_A1836). Then: Isocitrate <=> cis-Aconitate + H2O (R01900, EC 4.2.1.3). Catalysed by aconitate hydratase 2 / 2-methylisocitrate dehydratase: acnB; aconitate hydratase A / 2-methylisocitrate dehydratase: acnA. Alternatively: Citrate <=> Isocitrate (R01324, EC 4.2.1.3). Catalysed by aconitate hydratase 2 / 2-methylisocitrate dehydratase: acnB; aconitate hydratase A / 2-methylisocitrate dehydratase: acnA.
Step 3: Isocitrate => 2-Oxoglutarate. Isocitrate + NADP+ <=> Oxalosuccinate + NADPH + H+ (R01899, EC 1.1.1.42). Catalysed by isocitrate dehydrogenase: icd (SNSL254_A1339). Then: Oxalosuccinate <=> 2-Oxoglutarate + CO2 (R00268, EC 1.1.1.42). Catalysed by isocitrate dehydrogenase: icd. Alternatively: Isocitrate + NADP+ <=> 2-Oxoglutarate + CO2 + NADPH + H+ (R00267, EC 1.1.1.42). Catalysed by isocitrate dehydrogenase: icd.
Step 4: 2-Oxoglutarate + Enzyme N6-(lipoyl)lysine => [Dihydrolipoyllysine-residue succinyltransferase] S-succinyldihydrolipoyllysine. 2-Oxoglutarate + Thiamin diphosphate <=> 3-Carboxy-1-hydroxypropyl-ThPP + CO2 (R00621, EC 1.2.4.2). Catalysed by 2-oxoglutarate dehydrogenase E1 component: sucA (SNSL254_A0795). Then: 3-Carboxy-1-hydroxypropyl-ThPP + Enzyme N6-(lipoyl)lysine <=> [Dihydrolipoyllysine-residue succinyltransferase] S-succinyldihydrolipoyllysine + Thiamin diphosphate (R03316, EC 1.2.4.2). Catalysed by 2-oxoglutarate dehydrogenase E1 component: sucA. Alternatively: 2-Oxoglutarate + Enzyme N6-(lipoyl)lysine <=> [Dihydrolipoyllysine-residue succinyltransferase] S-succinyldihydrolipoyllysine + CO2 (R01700, EC 1.2.4.2). Catalysed by 2-oxoglutarate dehydrogenase E1 component: sucA.
Step 5: [Dihydrolipoyllysine-residue succinyltransferase] S-succinyldihydrolipoyllysine => Succinyl-CoA + Enzyme N6-(dihydrolipoyl)lysine. Succinyl-CoA + Enzyme N6-(dihydrolipoyl)lysine <=> CoA + [Dihydrolipoyllysine-residue succinyltransferase] S-succinyldihydrolipoyllysine (R02570, EC 2.3.1.61). Catalysed by 2-oxoglutarate dehydrogenase E2 component (dihydrolipoamide succinyltransferase): sucB (SNSL254_A0796).
Step 6: Enzyme N6-(dihydrolipoyl)lysine => Enzyme N6-(lipoyl)lysine. Enzyme N6-(dihydrolipoyl)lysine + NAD+ <=> Enzyme N6-(lipoyl)lysine + NADH + H+ (R07618, EC 1.8.1.4). Catalysed by dihydrolipoyl dehydrogenase: lpdA (SNSL254_A0167).
Step 7: Succinyl-CoA <=> Succinate. ATP + Succinate + CoA <=> ADP + Orthophosphate + Succinyl-CoA (R00405, EC 6.2.1.5). Catalysed by succinyl-CoA synthetase alpha subunit: SNSL254_A0798; succinyl-CoA synthetase beta subunit: sucC (SNSL254_A0797).
Step 8: Succinate <=> Fumarate. Quinone + Succinate <=> Hydroquinone + Fumarate (R02164, EC 1.3.5.1). Catalysed by succinate dehydrogenase flavoprotein subunit: sdhA (SNSL254_A0793); succinate dehydrogenase iron-sulfur subunit: SNSL254_A0794; succinate dehydrogenase cytochrome b subunit: sdhC (SNSL254_A0791); succinate dehydrogenase membrane anchor subunit: sdhD (SNSL254_A0792); succinate dehydrogenase flavoprotein subunit: frdA (SNSL254_A4704); succinate dehydrogenase iron-sulfur subunit: frdB (SNSL254_A4703); succinate dehydrogenase subunit C: frdC (SNSL254_A4702); succinate dehydrogenase subunit D: SNSL254_A4701.
Step 9: Fumarate <=> (S)-Malate. (S)-Malate <=> Fumarate + H2O (R01082, EC 4.2.1.2). Catalysed by fumarate hydratase, class I: SNSL254_A1577, fumB (SNSL254_A4646); fumarate hydratase subunit alpha: SNSL254_A0826; fumarate hydratase subunit beta: SNSL254_A0825; fumarate hydratase, class II: fumC (SNSL254_A1578).
Step 10: (S)-Malate <=> Oxaloacetate. (S)-Malate + NAD+ <=> Oxaloacetate + NADH + H+ (R00342, EC 1.1.1.37). Catalysed by malate dehydrogenase: mdh (SNSL254_A3622).

Pentose phosphate pathway, oxidative phase, glucose-6P => ribulose-5P (module M00006, complete in this genome):
Step 1: beta-D-Glucose 6-phosphate => D-Glucono-1,5-lactone 6-phosphate. beta-D-Glucose 6-phosphate + NADP+ <=> D-Glucono-1,5-lactone 6-phosphate + NADPH + H+ (R02736, EC 1.1.1.363, 1.1.1.49). Catalysed by glucose-6-phosphate 1-dehydrogenase: zwf (SNSL254_A2045). Alternatively: beta-D-Glucose 6-phosphate + NAD+ <=> D-Glucono-1,5-lactone 6-phosphate + NADH + H+ (R10907, EC 1.1.1.363). Catalysed by glucose-6-phosphate 1-dehydrogenase: zwf.
Step 2: D-Glucono-1,5-lactone 6-phosphate => 6-Phospho-D-gluconate. D-Glucono-1,5-lactone 6-phosphate + H2O <=> 6-Phospho-D-gluconate (R02035, EC 3.1.1.31). Catalysed by 6-phosphogluconolactonase: SNSL254_A0849.
Step 3: 6-Phospho-D-gluconate => D-Ribulose 5-phosphate. 6-Phospho-D-gluconate + NADP+ <=> D-Ribulose 5-phosphate + CO2 + NADPH + H+ (R01528, EC 1.1.1.44). Catalysed by 6-phosphogluconate dehydrogenase: gnd (SNSL254_A2260). Alternatively: 6-Phospho-D-gluconate + NAD+ <=> D-Ribulose 5-phosphate + CO2 + NADH + H+ (R10221, EC 1.1.1.343). Catalysed by 6-phosphogluconate dehydrogenase: gnd.

Methylcitrate cycle (module M00982, complete in this genome):
Step 1: Oxaloacetate + Propanoyl-CoA <=> 2-Methylcitrate. 2-Methylcitrate + CoA <=> Propanoyl-CoA + Oxaloacetate + H2O (R00931, EC 2.3.3.5). Catalysed by 2-methylcitrate synthase: prpC.
Step 2: 2-Methylcitrate => 2-Methyl-trans-aconitate. Reaction R11263. No gene is listed for this step.
Step 3: 2-Methyl-trans-aconitate => (Z)-But-2-ene-1,2,3-tricarboxylate. Reaction R11264. No gene is listed for this step.
  Alternative to steps 2-3: 2-Methylcitrate => (Z)-But-2-ene-1,2,3-tricarboxylate. 2-Methylcitrate <=> (Z)-But-2-ene-1,2,3-tricarboxylate + H2O (R04424, EC 4.2.1.79). Catalysed by 2-methylcitrate dehydratase: prpD (SNSL254_A0410).
Step 4: (Z)-But-2-ene-1,2,3-tricarboxylate <=> (2S,3R)-3-Hydroxybutane-1,2,3-tricarboxylate. (2S,3R)-3-Hydroxybutane-1,2,3-tricarboxylate <=> (Z)-But-2-ene-1,2,3-tricarboxylate + H2O (R04425, EC 4.2.1.99). Catalysed by aconitate hydratase 2 / 2-methylisocitrate dehydratase: acnB; aconitate hydratase A / 2-methylisocitrate dehydratase: acnA.
Step 5: (2S,3R)-3-Hydroxybutane-1,2,3-tricarboxylate <=> Succinate. (2S,3R)-3-Hydroxybutane-1,2,3-tricarboxylate <=> Pyruvate + Succinate (R00409, EC 4.1.3.30). Catalysed by isocitrate/methylisocitrate lyase: aceA (SNSL254_A4520); methylisocitrate lyase: prpB (SNSL254_A0408).
Step 6: Succinate <=> Fumarate. Reaction R02164 (sdhA, SNSL254_A0794, sdhC, sdhD, frdA, frdB, frdC, SNSL254_A4701), as in step 8 of module M00009.
Step 7: Fumarate <=> (S)-Malate. Reaction R01082 (SNSL254_A1577, fumB, SNSL254_A0826, SNSL254_A0825, fumC), as in step 9 of module M00009.
Step 8: (S)-Malate <=> Oxaloacetate. Reaction R00342 (mdh), as in step 10 of module M00009.

Glyoxylate cycle (module M00012, complete in this genome):
Step 1: Acetyl-CoA + Oxaloacetate <=> Citrate. Reaction R00351 (gltA, prpC), as in step 1 of module M00009.
Step 2: Citrate => cis-Aconitate. Reaction R01325 (acnB, acnA), as in step 2 of module M00009.
Step 3: cis-Aconitate => Isocitrate. Reaction R01900 (acnB, acnA), as in step 2 of module M00009.
Step 4: Isocitrate => Glyoxylate. Isocitrate <=> Succinate + Glyoxylate (R00479, EC 4.1.3.1). Catalysed by isocitrate/methylisocitrate lyase: aceA.
Step 5: Acetyl-CoA + Glyoxylate <=> (S)-Malate. (S)-Malate + CoA <=> Acetyl-CoA + H2O + Glyoxylate (R00472, EC 2.3.3.9). Catalysed by malate synthase: aceB (SNSL254_A4519).
Step 6: (S)-Malate <=> Oxaloacetate. Reaction R00342 (mdh), as in step 10 of module M00009.

Entner-Doudoroff pathway, glucose-6P => glyceraldehyde-3P + pyruvate (module M00008, complete in this genome):
Step 1: beta-D-Glucose 6-phosphate => D-Glucono-1,5-lactone 6-phosphate. Reaction R02736 (zwf), as in step 1 of module M00006.
Step 2: D-Glucono-1,5-lactone 6-phosphate => 6-Phospho-D-gluconate. Reaction R02035 (SNSL254_A0849), as in step 2 of module M00006.
Step 3: 6-Phospho-D-gluconate => 2-Dehydro-3-deoxy-6-phospho-D-gluconate. 6-Phospho-D-gluconate <=> 2-Dehydro-3-deoxy-6-phospho-D-gluconate + H2O (R02036, EC 4.2.1.12). Catalysed by phosphogluconate dehydratase: edd (SNSL254_A2044).
Step 4: 2-Dehydro-3-deoxy-6-phospho-D-gluconate <=> D-Glyceraldehyde 3-phosphate + Pyruvate (R05605, EC 4.1.2.14). Catalysed by 2-dehydro-3-deoxyphosphogluconate aldolase / (4S)-4-hydroxy-2-oxoglutarate aldolase: eda (SNSL254_A2043).

Glycine cleavage system (module M00621, complete in this genome):
Step 1: Glycine + Lipoylprotein <=> [Protein]-S8-aminomethyldihydrolipoyllysine + CO2 (R03425, EC 1.4.4.2). Catalysed by glycine cleavage system P protein (glycine dehydrogenase): gcvP (SNSL254_A3288).
Step 2: [Protein]-S8-aminomethyldihydrolipoyllysine + Tetrahydrofolate <=> Dihydrolipoylprotein + 5,10-Methylenetetrahydrofolate + Ammonia (R04125, EC 2.1.2.10). Catalysed by glycine cleavage system T protein (aminomethyltransferase): gcvT (SNSL254_A3290).
Step 3: Dihydrolipoylprotein => Lipoylprotein. Dihydrolipoylprotein + NAD+ <=> Lipoylprotein + NADH + H+ (R03815, EC 1.8.1.4). Catalysed by dihydrolipoyl dehydrogenase: lpdA.
Step 4: From the substrate of step 2: Glycine + Tetrahydrofolate => Ammonia + 5,10-Methylenetetrahydrofolate. Glycine + Tetrahydrofolate + NAD+ <=> 5,10-Methylenetetrahydrofolate + Ammonia + CO2 + NADH + H+ (R01221, EC 1.4.1.27). Catalysed by glycine cleavage system P protein (glycine dehydrogenase): gcvP; dihydrolipoyl dehydrogenase: lpdA; glycine cleavage system T protein (aminomethyltransferase): gcvT; glycine cleavage system H protein: gcvH (SNSL254_A3289).

Serine biosynthesis, glycerate-3P => serine (module M00020, complete in this genome):
Step 1: 3-Phospho-D-glycerate => 3-Phosphonooxypyruvate. 3-Phospho-D-glycerate + NAD+ <=> 3-Phosphonooxypyruvate + NADH + H+ (R01513, EC 1.1.1.95). Catalysed by D-3-phosphoglycerate dehydrogenase / 2-oxoglutarate reductase: serA (SNSL254_A3300).
Step 2: 3-Phosphonooxypyruvate => O-Phospho-L-serine. O-Phospho-L-serine + 2-Oxoglutarate <=> 3-Phosphonooxypyruvate + L-Glutamate (R04173, EC 2.6.1.52). Catalysed by phosphoserine aminotransferase: serC (SNSL254_A1010).
Step 3: O-Phospho-L-serine => L-Serine. O-Phospho-L-serine + H2O <=> L-Serine + Orthophosphate (R00582, EC 3.1.3.3). Catalysed by phosphoserine phosphatase: serB (SNSL254_A4936).

Pyruvate oxidation, pyruvate => acetyl-CoA (module M00307, complete in this genome):
Step 1: Pyruvate + Thiamin diphosphate => 2-(alpha-Hydroxyethyl)thiamine diphosphate. Pyruvate + Thiamin diphosphate <=> 2-(alpha-Hydroxyethyl)thiamine diphosphate + CO2 (R00014, EC 1.2.4.1). Catalysed by pyruvate dehydrogenase E1 component: aceE (SNSL254_A0165).
Step 2: 2-(alpha-Hydroxyethyl)thiamine diphosphate + Enzyme N6-(lipoyl)lysine <=> [Dihydrolipoyllysine-residue acetyltransferase] S-acetyldihydrolipoyllysine + Thiamin diphosphate (R03270, EC 1.2.4.1). Catalysed by pyruvate dehydrogenase E1 component: aceE.
Step 3: [Dihydrolipoyllysine-residue acetyltransferase] S-acetyldihydrolipoyllysine => Acetyl-CoA + Enzyme N6-(dihydrolipoyl)lysine. Acetyl-CoA + Enzyme N6-(dihydrolipoyl)lysine <=> CoA + [Dihydrolipoyllysine-residue acetyltransferase] S-acetyldihydrolipoyllysine (R02569, EC 2.3.1.12). Catalysed by pyruvate dehydrogenase E2 component (dihydrolipoyllysine-residue acetyltransferase): aceF (SNSL254_A0166).
  Alternative to steps 1-3: Pyruvate => Acetyl-CoA. Pyruvate + CoA + NAD+ <=> Acetyl-CoA + CO2 + NADH + H+ (R00209, EC 1.2.1.104). Catalysed by pyruvate dehydrogenase E1 component: aceE; dihydrolipoyl dehydrogenase: lpdA; pyruvate dehydrogenase E2 component (dihydrolipoyllysine-residue acetyltransferase): aceF. Alternatively: 2 Reduced ferredoxin + Acetyl-CoA + CO2 + 2 H+ <=> 2 Oxidized ferredoxin + Pyruvate + CoA (R01196, EC 1.2.7.1). Catalysed by pyruvate-ferredoxin/flavodoxin oxidoreductase: nifJ (SNSL254_A1768). Alternatively: Pyruvate + CoA + Oxidized flavodoxin <=> Acetyl-CoA + CO2 + Reduced flavodoxin (R10866, EC 1.2.8.1). Catalysed by pyruvate-ferredoxin/flavodoxin oxidoreductase: nifJ.
Step 4: Enzyme N6-(dihydrolipoyl)lysine => Enzyme N6-(lipoyl)lysine. Reaction R07618 (lpdA), as in step 6 of module M00009.

Cysteine biosynthesis, serine => cysteine (module M00021, complete in this genome):
Step 1: L-Serine => O-Acetyl-L-serine. L-Serine + Acetyl-CoA <=> O-Acetyl-L-serine + CoA (R00586, EC 2.3.1.30). Catalysed by serine O-acetyltransferase: cysE (SNSL254_A3979).
Step 2: O-Acetyl-L-serine + Hydrogen sulfide => L-Cysteine. O-Acetyl-L-serine + Hydrogen sulfide <=> L-Cysteine + Acetate (R00897, EC 2.5.1.47). Catalysed by cysteine synthase: SNSL254_A0507, cysK (SNSL254_A2623).

Phosphate acetyltransferase-acetate kinase pathway, acetyl-CoA => acetate (module M00579, complete in this genome):
Step 1: Acetyl-CoA <=> Acetyl phosphate. Acetyl-CoA + Orthophosphate <=> CoA + Acetyl phosphate (R00230, EC 2.3.1.8). Catalysed by phosphate acetyltransferase: pta (SNSL254_A2524).
Step 2: Acetyl phosphate <=> Acetate. ATP + Acetate <=> ADP + Acetyl phosphate (R00315, EC 2.7.2.1). Catalysed by acetate kinase: ackA (SNSL254_A2523).

Reductive pentose phosphate cycle (Calvin cycle) (module M00165, partly present):
Step 1: CO2 + D-Ribulose 1,5-bisphosphate => 3-Phospho-D-glycerate. Reaction R00024. No gene is listed for this step.
Step 2: 3-Phospho-D-glycerate <=> 3-Phospho-D-glyceroyl phosphate. Reaction R01512 (pgk), as in step 7 of module M00001.
Step 3: 3-Phospho-D-glyceroyl phosphate <=> D-Glyceraldehyde 3-phosphate. Reaction R01061 (gapA), as in step 6 of module M00001.
Step 4: D-Glyceraldehyde 3-phosphate <=> Glycerone phosphate. Reaction R01015 (tpiA), as in step 5 of module M00001.
Step 5: D-Glyceraldehyde 3-phosphate + Glycerone phosphate <=> D-Fructose 1,6-bisphosphate. Reaction R01068 (fbaA), as in step 4 of module M00001.
Step 6: D-Fructose 1,6-bisphosphate => D-Fructose 6-phosphate. D-Fructose 1,6-bisphosphate + H2O <=> D-Fructose 6-phosphate + Orthophosphate (R00762, EC 3.1.3.11). Catalysed by fructose-1,6-bisphosphatase II: glpX (SNSL254_A3318), glpX1 (SNSL254_A4414); fructose-1,6-bisphosphatase I: fbp (SNSL254_A4780).
Step 7: D-Fructose 6-phosphate + D-Glyceraldehyde 3-phosphate <=> D-Erythrose 4-phosphate + D-Xylulose 5-phosphate (R01067, EC 2.2.1.1). Catalysed by transketolase: SNSL254_A2526, SNSL254_A2527, tkt (SNSL254_A2667), tktA (SNSL254_A3322).
Step 8: D-Erythrose 4-phosphate + Glycerone phosphate => Sedoheptulose 1,7-bisphosphate. Sedoheptulose 1,7-bisphosphate <=> Glycerone phosphate + D-Erythrose 4-phosphate (R01829, EC 4.1.2.13). Catalysed by fructose-bisphosphate aldolase, class II: fbaA.
Step 9: From the product of step 7: D-Erythrose 4-phosphate + D-Fructose 6-phosphate <=> Sedoheptulose 7-phosphate + D-Glyceraldehyde 3-phosphate. Sedoheptulose 7-phosphate + D-Glyceraldehyde 3-phosphate <=> D-Erythrose 4-phosphate + D-Fructose 6-phosphate (R08575, EC 2.2.1.2). Catalysed by transaldolase: tal2 (SNSL254_A0007), tal1 (SNSL254_A2666).
Step 10: From the product of step 8: Sedoheptulose 1,7-bisphosphate => Sedoheptulose 7-phosphate. Reaction R01845. No gene is listed for this step.
Step 11: Sedoheptulose 7-phosphate + D-Glyceraldehyde 3-phosphate <=> D-Ribose 5-phosphate + D-Xylulose 5-phosphate (R01641, EC 2.2.1.1). Catalysed by transketolase: SNSL254_A2526, SNSL254_A2527, tkt, tktA.
Step 12: D-Ribose 5-phosphate <=> D-Ribulose 5-phosphate. Reaction R01056. No gene is listed for this step.
Step 13: From the product of step 11: D-Xylulose 5-phosphate <=> D-Ribulose 5-phosphate. D-Ribulose 5-phosphate <=> D-Xylulose 5-phosphate (R01529, EC 5.1.3.1). Catalysed by ribulose-phosphate 3-epimerase: rpe (SNSL254_A3755), SNSL254_A4409.
Step 14: D-Ribulose 5-phosphate => D-Ribulose 1,5-bisphosphate. ATP + D-Ribulose 5-phosphate <=> ADP + D-Ribulose 1,5-bisphosphate (R01523, EC 2.7.1.19). Catalysed by phosphoribulokinase: SNSL254_A3735.

Dicarboxylate-hydroxybutyrate cycle (module M00374, partly present):
Step 1: Acetyl-CoA <=> Pyruvate. Reaction R01196 (nifJ), as in the alternative to steps 1-3 of module M00307.
Step 2: Pyruvate => Phosphoenolpyruvate. ATP + Pyruvate + H2O <=> AMP + Phosphoenolpyruvate + Orthophosphate (R00199, EC 2.7.9.2). Catalysed by pyruvate, water dikinase: ppsA (SNSL254_A1461).
Step 3: Phosphoenolpyruvate => Oxaloacetate. Orthophosphate + Oxaloacetate <=> H2O + Phosphoenolpyruvate + CO2 (R00345, EC 4.1.1.31). Catalysed by phosphoenolpyruvate carboxylase: ppc (SNSL254_A4450).
Step 4: Oxaloacetate <=> (S)-Malate. Reaction R00342 (mdh), as in step 10 of module M00009.
Step 5: (S)-Malate <=> Fumarate. Reaction R01082 (SNSL254_A1577, fumB, SNSL254_A0826, SNSL254_A0825, fumC), as in step 9 of module M00009.
Step 6: Fumarate <=> Succinate. Reaction R02164 (sdhA, SNSL254_A0794, sdhC, sdhD, frdA, frdB, frdC, SNSL254_A4701), as in step 8 of module M00009.
Step 7: Succinate <=> Succinyl-CoA. Reaction R00405 (SNSL254_A0798, sucC), as in step 7 of module M00009.
Step 8: Succinyl-CoA => Succinate semialdehyde. Reaction R09280. No gene is listed for this step.
Step 9: Succinate semialdehyde <=> 4-Hydroxybutanoic acid. Reaction R09281. No gene is listed for this step.
Step 10: 4-Hydroxybutanoic acid => 4-Hydroxybutyryl-CoA. Reaction R09279. No gene is listed for this step.
Step 11: 4-Hydroxybutyryl-CoA <=> Crotonoyl-CoA. Reaction R10782. No gene is listed for this step.
Step 12: Crotonoyl-CoA <=> (S)-3-Hydroxybutanoyl-CoA. (S)-3-Hydroxybutanoyl-CoA <=> Crotonoyl-CoA + H2O (R03026, EC 4.2.1.17). Catalysed by 3-hydroxyacyl-CoA dehydrogenase / enoyl-CoA hydratase / 3-hydroxybutyryl-CoA epimerase: fadJ (SNSL254_A2577); 3-hydroxyacyl-CoA dehydrogenase / enoyl-CoA hydratase / 3-hydroxybutyryl-CoA epimerase / enoyl-CoA isomerase: fadB (SNSL254_A4262).
Step 13: (S)-3-Hydroxybutanoyl-CoA <=> Acetoacetyl-CoA. (S)-3-Hydroxybutanoyl-CoA + NAD+ <=> Acetoacetyl-CoA + NADH + H+ (R01975, EC 1.1.1.35). Catalysed by 3-hydroxyacyl-CoA dehydrogenase / enoyl-CoA hydratase / 3-hydroxybutyryl-CoA epimerase: fadJ; 3-hydroxyacyl-CoA dehydrogenase / enoyl-CoA hydratase / 3-hydroxybutyryl-CoA epimerase / enoyl-CoA isomerase: fadB.
Step 14: Acetoacetyl-CoA <=> Acetyl-CoA. 2 Acetyl-CoA <=> CoA + Acetoacetyl-CoA (R00238, EC 2.3.1.9). Catalysed by acetyl-CoA C-acetyltransferase: SNSL254_A3251.

Further reactions:
  Acetyl-CoA => Malonyl-CoA. ATP + Acetyl-CoA + HCO3- <=> ADP + Orthophosphate + Malonyl-CoA (R00742, EC 6.4.1.2). Catalysed by acetyl-CoA carboxylase, biotin carboxylase subunit: accC (SNSL254_A3643); acetyl-CoA carboxylase carboxyl transferase subunit alpha: accA (SNSL254_A0254); acetyl-CoA carboxylase carboxyl transferase subunit beta: accD (SNSL254_A2554); acetyl-CoA carboxylase biotin carboxyl carrier protein: accB (SNSL254_A3642).
  3-Hydroxypropionyl-CoA => Propenoyl-CoA. 3-Hydroxypropionyl-CoA <=> Propenoyl-CoA + H2O (R03045, EC 4.2.1.17). Catalysed by 3-hydroxyacyl-CoA dehydrogenase / enoyl-CoA hydratase / 3-hydroxybutyryl-CoA epimerase: fadJ; 3-hydroxyacyl-CoA dehydrogenase / enoyl-CoA hydratase / 3-hydroxybutyryl-CoA epimerase / enoyl-CoA isomerase: fadB.
  Hydrogen peroxide => Oxygen. 2 Hydrogen peroxide <=> Oxygen + 2 H2O (R00009, EC 1.11.1.6). Catalysed by catalase: SNSL254_A1432.
  Glycine => L-Serine. 5,10-Methylenetetrahydrofolate + Glycine + H2O <=> Tetrahydrofolate + L-Serine (R00945, EC 2.1.2.1). Catalysed by glycine hydroxymethyltransferase: glyA (SNSL254_A2755).
  (S)-Malate <=> Pyruvate. (S)-Malate + NAD+ <=> Pyruvate + CO2 + NADH + H+ (R00214, EC 1.1.1.38). Catalysed by malate dehydrogenase (oxaloacetate-decarboxylating): SNSL254_A1680.
  Acetate => Acetyl-CoA. ATP + Acetate + CoA <=> AMP + Diphosphate + Acetyl-CoA (R00235, EC 6.2.1.1). Catalysed by acetyl-CoA synthetase: acsA (SNSL254_A4621).
  10-Formyltetrahydrofolate => 5,10-Methenyltetrahydrofolate. 5,10-Methenyltetrahydrofolate + H2O <=> 10-Formyltetrahydrofolate + H+ (R01655, EC 3.5.4.9). Catalysed by methylenetetrahydrofolate dehydrogenase (NADP+) / methenyltetrahydrofolate cyclohydrolase: folD (SNSL254_A0595).
  5,10-Methenyltetrahydrofolate => 5,10-Methylenetetrahydrofolate. 5,10-Methylenetetrahydrofolate + NADP+ <=> 5,10-Methenyltetrahydrofolate + NADPH (R01220, EC 1.5.1.5). Catalysed by methylenetetrahydrofolate dehydrogenase (NADP+) / methenyltetrahydrofolate cyclohydrolase: folD.
  5,10-Methylenetetrahydrofolate => 5-Methyltetrahydrofolate. 5-Methyltetrahydrofolate + NAD+ <=> 5,10-Methylenetetrahydrofolate + NADH + H+ (R07168, EC 1.5.1.54). Catalysed by methylenetetrahydrofolate reductase (NADH): metF (SNSL254_A4437).
  Oxaloacetate => Phosphoenolpyruvate. ATP + Oxaloacetate <=> ADP + Phosphoenolpyruvate + CO2 (R00341, EC 4.1.1.49). Catalysed by phosphoenolpyruvate carboxykinase (ATP): pckA (SNSL254_A3773).
  (S)-Malate <=> Pyruvate + CO2. (S)-Malate + NADP+ <=> Pyruvate + CO2 + NADPH + H+ (R00216, EC 1.1.1.40). Catalysed by malate dehydrogenase (oxaloacetate-decarboxylating)(NADP+): SNSL254_A2664.
  D-Ribose 5-phosphate <=> 5-Phospho-alpha-D-ribose 1-diphosphate. ATP + D-Ribose 5-phosphate <=> AMP + 5-Phospho-alpha-D-ribose 1-diphosphate (R01049, EC 2.7.6.1). Catalysed by ribose-phosphate pyrophosphokinase: prs (SNSL254_A1913).
  2-Oxoglutarate <=> L-Glutamate. L-Glutamate + NADP+ + H2O <=> 2-Oxoglutarate + Ammonia + NADPH + H+ (R00248, EC 1.4.1.3). Catalysed by glutamate dehydrogenase (NAD(P)+): SNSL254_A1932.
  Succinate semialdehyde <=> 4-Hydroxybutanoic acid. 4-Hydroxybutanoic acid + NAD+ <=> Succinate semialdehyde + NADH + H+ (R01644, EC 1.1.1.61). Catalysed by 4-hydroxybutyrate dehydrogenase / sulfolactaldehyde 3-reductase: SNSL254_A4300.
  2-Oxoglutarate => Succinyl-CoA. 2-Oxoglutarate + CoA + NAD+ <=> Succinyl-CoA + CO2 + NADH + H+ (R08549, EC 1.2.1.105). Catalysed by 2-oxoglutarate dehydrogenase E1 component: sucA; dihydrolipoyl dehydrogenase: lpdA; 2-oxoglutarate dehydrogenase E2 component (dihydrolipoamide succinyltransferase): sucB.
  alpha-D-Glucose 6-phosphate <=> beta-D-Fructose 6-phosphate (R02740, EC 5.3.1.9). Catalysed by glucose-6-phosphate isomerase: pgi.
  L-Serine => Ammonia + Pyruvate. L-Serine <=> Pyruvate + Ammonia (R00220, EC 4.3.1.17, 4.3.1.19). Catalysed by L-serine dehydratase: SNSL254_A1966, SNSL254_A2387, SNSL254_A3194, SNSL254_A3502; threonine dehydratase: tdcB (SNSL254_A3506), ilvA (SNSL254_A4187).
  Ammonia => Carbamoyl phosphate. ATP + Ammonia + HCO3- <=> ADP + Carbamoyl phosphate + H2O (R00150, EC 2.7.2.2). Catalysed by carbamate kinase: arcC (SNSL254_A0585), arcC (SNSL254_A4813).
  Formate => CO2. Formate + NAD+ <=> H+ + CO2 + NADH (R00519, EC 1.17.1.9). Catalysed by formate dehydrogenase iron-sulfur subunit: fdoH (SNSL254_A4316); formate dehydrogenase subunit gamma: fdoI (SNSL254_A4315).
  D-Gluconic acid => 6-Phospho-D-gluconate. ATP + D-Gluconic acid <=> ADP + 6-Phospho-D-gluconate (R01737, EC 2.7.1.12). Catalysed by gluconokinase: aroK (SNSL254_A3809), aroK (SNSL254_A4833).
  Formaldehyde => Formate. S-Formylglutathione + H2O <=> Formate + Glutathione (R00527, EC 3.1.2.12). Catalysed by S-formylglutathione hydrolase: fghA (SNSL254_A2385).
  Formaldehyde => Formate. S-(Hydroxymethyl)glutathione + NAD+ <=> S-Formylglutathione + NADH + H+ (R06983, EC 1.1.1.284). Catalysed by S-(hydroxymethyl)glutathione dehydrogenase / alcohol dehydrogenase: SNSL254_A1741.

Modules complete in this genome:
  Serine biosynthesis, glycerate-3P => serine (M00020)
  Cysteine biosynthesis, serine => cysteine (M00021)
  Citrate cycle, first carbon oxidation, oxaloacetate => 2-oxoglutarate (M00010)
  Citrate cycle, second carbon oxidation, 2-oxoglutarate => oxaloacetate (M00011)
  Glyoxylate cycle (M00012)
  Glycolysis, core module involving three-carbon compounds (M00002)
  PRPP biosynthesis, ribose-5P => PRPP (M00005)
  Pentose phosphate pathway, oxidative phase, glucose-6P => ribulose-5P (M00006)
  Glycolysis (Embden-Meyerhof pathway), glucose => pyruvate (M00001)
  Entner-Doudoroff pathway, glucose-6P => glyceraldehyde-3P + pyruvate (M00008)
  Citrate cycle (TCA cycle, Krebs cycle) (M00009)
  Glycine cleavage system (M00621)
  Phosphate acetyltransferase-acetate kinase pathway, acetyl-CoA => acetate (M00579)
  CAM (Crassulacean acid metabolism), dark (M00168)
  Pyruvate oxidation, pyruvate => acetyl-CoA (M00307)
  Methylcitrate cycle (M00982)
